gentiodelphin biosynthesis in an organism or community that the file does not name
Subsystem of Soybean_GSMM (LucianaMartins26/DielModels), a genome-scale metabolic model of an organism or community that the file does not name. It holds 6 reactions and 2 genes.
The model file names no subsystems; reactions are grouped by the subsystem or pathway that their identifiers have in BiGG, VMH, KEGG or MetaCyc, so a group may be only a fragment of its pathway.

1. delphinidin 3-O-glucoside 5-O-glucosyltransferase (RXN-8228_c)
   UDP-α-D-glucose + delphinidin-3-O-β-D-glucoside -> delphinidin 3,5-di-O-β-D-glucoside + H+ + UDP  (cytosol)

2. UDP-glucose:anthocyanin 3'-O-beta-D-glucosyltransferase (RXN-8231_c)
   UDP-α-D-glucose + delphinidin 3,5-di-O-β-D-glucoside -> delphinidin 3,3',5-tri-O-β-D-glucoside + H+ + UDP  (cytosol)

3. RXN-8232 (RXN-8232_c)
   caffeoyl-CoA + delphinidin 3,3',5-tri-O-β-D-glucoside -> CoA + delphinidin 3-O-glucosyl-5-O-(caffeoylglucoside-3'-O-glucoside)  (cytosol)
   Genes: GN7V-45389 or GN7V-51087

4. RXN-8235 (RXN-8235_c)
   caffeoyl-CoA + delphinidin 3-O-glucosyl-5-O-(caffeoylglucoside-3'-O-glucoside) -> CoA + gentiodelphin  (cytosol)
   Genes: GN7V-45389 or GN7V-51087

5. RXN-8233 (RXN-8233_c)
   caffeoyl-CoA + delphinidin 3,5-di-O-β-D-glucoside -> CoA + delphinidin 3-O-glucosyl-5-O-caffeoylglucoside  (cytosol)
   Genes: GN7V-45389 or GN7V-51087

6. RXN-8234 (RXN-8234_c)
   UDP-α-D-glucose + delphinidin 3-O-glucosyl-5-O-caffeoylglucoside -> delphinidin 3-O-glucosyl-5-O-(caffeoylglucoside-3'-O-glucoside) + H+ + UDP  (cytosol)

Genes: GN7V-45389, GN7V-51087